Cardiolipin Biosynthesis CL(18:1(9Z)/22:6(4Z,7Z,10Z,13Z,16Z,19Z)/20:2(11Z,14Z)/16:1(9Z)) (SMP0293856, PW299483)

Organism: Mus musculus
Category: Metabolite Pathway / Metabolic
Propagated by homology from PW218027

Description
Cardiolipin (CL) is an important component of the inner mitochondrial membrane where it constitutes about 20% of the total lipid composition. It is essential for the optimal function of numerous enzymes that are involved in mitochondrial energy metabolism (Wikipedia). Cardiolipin biosynthesis occurs mainly in the mitochondria, but there also exists an alternative synthesis route for CDP-diacylglycerol that takes place in the endoplasmic reticulum. This second route may supplement this pathway. All membrane-localized enzymes are coloured dark green in the image. First, dihydroxyacetone phosphate (or glycerone phosphate) from glycolysis is used by the cytosolic enzyme glycerol-3-phosphate dehydrogenase [NAD(+)] to synthesize sn-glycerol 3-phosphate. Second, the mitochondrial outer membrane enzyme glycerol-3-phosphate acyltransferase esterifies an acyl-group to the sn-1 position of sn-glycerol 3-phosphate to form 1-acyl-sn-glycerol 3-phosphate (lysophosphatidic acid or LPA). Third, the enzyme 1-acyl-sn-glycerol-3-phosphate acyltransferase converts LPA into phosphatidic acid (PA or 1,2-diacyl-sn-glycerol 3-phosphate) by esterifying an acyl-group to the sn-2 position of the glycerol backbone. PA is then transferred to the inner mitochondrial membrane to continue cardiolipin synthesis. Fourth, magnesium-dependent phosphatidate cytidylyltransferase catalyzes the conversion of PA into CDP-diacylglycerol. Fifth, CDP-diacylglycerol--glycerol-3-phosphate 3-phosphatidyltransferase synthesizes phosphatidylglycerophosphate (PGP). Sixth, phosphatidylglycerophosphatase and protein-tyrosine phosphatase dephosphorylates PGP to form phosphatidylglycerol (PG). Last, cardiolipin synthase catalyzes the synthesis of cardiolipin by transferring a phosphatidyl group from a second CDP-diacylglycerol to PG. It requires a divalent metal cation cofactor.

Reactions among these elements
1. Dihydroxyacetone phosphate + NADH => Glycerol 3-phosphate + NAD; enzyme: Glycerol-3-phosphate dehydrogenase [NAD(+)], cytoplasmic (Gpd1)
2. Oleoyl-CoA + Glycerol 3-phosphate => Coenzyme A + LysoPA(18:1(9Z)/0:0); enzyme: Glycerol-3-phosphate acyltransferase (Gpam), glycerol-3-phosphate acyltransferase
3. LysoPA(18:1(9Z)/0:0) + Docosahexaenoyl-CoA => PA(18:1(9Z)/22:6(4Z,7Z,10Z,13Z,16Z,19Z)) + Coenzyme A; enzyme: 1-Acyl-sn-glycerol-3-phosphate acyltransferase epsilon (Agpat5)
4. Cytidine triphosphate + PA(18:1(9Z)/22:6(4Z,7Z,10Z,13Z,16Z,19Z)) => Pyrophosphate + CDP-DG(18:1(9Z)/22:6(4Z,7Z,10Z,13Z,16Z,19Z)); enzyme: Phosphatidate cytidylyltransferase 2 (Cds2)
5. CDP-DG(18:1(9Z)/22:6(4Z,7Z,10Z,13Z,16Z,19Z)) + Glycerol 3-phosphate => PGP(18:1(9Z)/22:6(4Z,7Z,10Z,13Z,16Z,19Z)) + Cytidine monophosphate; enzyme: CDP-diacylglycerol--glycerol-3-phosphate 3-phosphatidyltransferase, mitochondrial (Pgs1)

Proteins
Glycerol-3-phosphate dehydrogenase [NAD(+)], cytoplasmic (Gpd1, P13707); Glycerol-3-phosphate dehydrogenase [NAD(+)], cytoplasmic (Gpd1, Q5DTS5); 1-Acyl-sn-glycerol-3-phosphate acyltransferase epsilon (Agpat5, Q9D1E8); 1-acyl-sn-glycerol-3-phosphate acyltransferase epsilon (Agpat5, Q8CGN6); Phosphatidate cytidylyltransferase 2 (Cds2, Q99L43); Phosphatidate cytidylyltransferase 2 (Cds2, Q6NSU1); CDP-diacylglycerol--glycerol-3-phosphate 3-phosphatidyltransferase, mitochondrial (Pgs1, Q8BHF7); CDP-diacylglycerol--glycerol-3-phosphate 3-phosphatidyltransferase, mitochondrial (Pgs1, Q8R4R7); Phosphatidylglycerophosphatase and protein-tyrosine phosphatase 1 (Ptpmt1, Q66GT5); Phosphatidylglycerophosphatase and protein-tyrosine phosphatase 1 (Ptpmt1, Q9D622); Glycerol-3-phosphate acyltransferase; Cardiolipin synthase

Genes in the diagram
Gpam, Crls1

Metabolites
CDP-DG(18:1(9Z)/22:6(4Z,7Z,10Z,13Z,16Z,19Z)); Coenzyme A; Cytidine monophosphate; Cytidine triphosphate; Dihydroxyacetone phosphate; Docosahexaenoyl-CoA; Glycerol 3-phosphate; Hydrogen Ion; LysoPA(18:1(9Z)/0:0); NAD; NADH; Oleoyl-CoA; PA(18:1(9Z)/22:6(4Z,7Z,10Z,13Z,16Z,19Z)); PG(16:0/16:0); PGP(18:1(9Z)/22:6(4Z,7Z,10Z,13Z,16Z,19Z)); Phosphate; Pyrophosphate; Water

References
PMID 3027100, PMID 3755721, PMID 3015943, PMID 1721057, PMID 16682971, PMID 16141072